# De Novo Triacylglycerol Biosynthesis TG(22:2(13Z,16Z)/18:3(6Z,9Z,12Z)/18:4(6Z,9Z,12Z,15Z)) (SMP0025124, PW025999)

Organism: Homo sapiens
Category: Metabolic

## Summary
A triglyceride (TG, triacylglycerol, TAG, or triacylglyceride) is an ester derived from glycerol and three fatty acids. Triglycerides are the main constituents of body fat in humans and other animals, as well as vegetable fat. They are also present in the blood to enable the bidirectional transference of adipose fat and blood glucose from the liver, and are a major component of human skin oils. (Wikipedia) De novo biosynthesis of triglycerides is also known as the phosphatidic acid pathway, and it is mainly associated with the liver and adipose tissue. All membrane-localized enzymes are coloured dark green in the image. First, dihydroxyacetone phosphate (or glycerone phosphate) from glycolysis is used by the cytosolic enzyme glycerol-3-phosphate dehydrogenase [NAD(+)] to synthesize sn-glycerol 3-phosphate. Second, the mitochondrial outer membrane enzyme glycerol-3-phosphate acyltransferase esterifies an acyl-group to the sn-1 position of sn-glycerol 3-phosphate to form 1-acyl-sn-glycerol 3-phosphate (lysophosphatidic acid or LPA). The next three steps are localized to the endoplasmic reticulum membrane. The enzyme 1-acyl-sn-glycerol-3-phosphate acyltransferase converts LPA into phosphatidic acid (1,2-diacyl-sn-glycerol 3-phosphate) by esterifying an acyl-group to the sn-2 position of the glycerol backbone. Next, magnesium-dependent phosphatidate phosphatase catalyzes the conversion of phosphatidic acid into diacylglycerol. Last, the enzyme diacylglycerol O-acyltransferase synthesizes triacylglycerol from diacylglycerol and a fatty acyl-CoA.

## Reactions
1. NADH + Dihydroxyacetone phosphate + Hydrogen Ion => NAD + Glycerol 3-phosphate; catalyst: Glycerol-3-phosphate dehydrogenase [NAD(+)], cytoplasmic (GPD1)
2. Docosadienoyl-CoA + Glycerol 3-phosphate => Coenzyme A + LPA(22:2(13Z,16Z)/0:0); catalyst: Glycerol-3-phosphate acyltransferase 1, mitochondrial (GPAM)
3. LPA(22:2(13Z,16Z)/0:0) + gamma-Linolenoyl-CoA => Coenzyme A + PA(22:2(13Z,16Z)/18:3(6Z,9Z,12Z)); catalyst: 1-acyl-sn-glycerol-3-phosphate acyltransferase alpha (AGPAT1)
4. Water + PA(22:2(13Z,16Z)/18:3(6Z,9Z,12Z)) => DG(22:2(13Z,16Z)/18:3(6Z,9Z,12Z)/0:0) + Phosphate; catalyst: Phosphatidate phosphatase LPIN1 (LPIN1)
5. DG(22:2(13Z,16Z)/18:3(6Z,9Z,12Z)/0:0) + Stearidonoyl-CoA => Coenzyme A + TG(22:2(13Z,16Z)/18:3(6Z,9Z,12Z)/18:4(6Z,9Z,12Z,15Z)); catalyst: Diacylglycerol O-acyltransferase 1 (DGAT1)

## Linked pathways
Glycolysis via Dihydroxyacetone phosphate

## Proteins
Glycerol-3-phosphate acyltransferase 1, mitochondrial (GPAM, Q9HCL2); Glycerol-3-phosphate dehydrogenase [NAD(+)], cytoplasmic (GPD1, P21695); 1-acyl-sn-glycerol-3-phosphate acyltransferase alpha (AGPAT1, Q99943); Diacylglycerol O-acyltransferase 1 (DGAT1, O75907); Phosphatidate phosphatase LPIN1 (LPIN1, Q14693)

## Metabolites
Coenzyme A; DG(22:2(13Z,16Z)/18:3(6Z,9Z,12Z)/0:0); Dihydroxyacetone phosphate; Docosadienoyl-CoA; Glycerol 3-phosphate; Hydrogen Ion; LPA(22:2(13Z,16Z)/0:0); NAD; NADH; PA(22:2(13Z,16Z)/18:3(6Z,9Z,12Z)); Phosphate; Stearidonoyl-CoA; TG(22:2(13Z,16Z)/18:3(6Z,9Z,12Z)/18:4(6Z,9Z,12Z,15Z)); Water; gamma-Linolenoyl-CoA

## References
PMID 18238778, PMID 21873652, PMID 16214399, PMID 8944226, PMID 24549054, PMID 7772607, PMID 14702039, PMID 17974005